One subsystem of AGORA2 Escherichia coli KTE116, a genome-scale metabolic model of Escherichia coli KTE116, version 2.01: 18 reactions and 33 genes.

reaction | equation | compartment | EC | gene rule | PMID
N-Acetylneuraminate lyase | N-acetylneuraminate => N-acetyl-D-mannosamine + Pyruvate | cytosol | 4.1.3.3 | (A1Y3_RS04660 or A1Y3_RS03350 or WP_000224714.1 or WP_001149834.1) or (WP_001149834.1 or WP_000224714.1 or A1Y3_RS03350 or A1Y3_RS04660) | -
N-Acetyl-D-Mannosamine Kinase | N-acetyl-D-mannosamine + ATP => N-acetyl-D-mannosamine 6-phosphate(2-) + ADP + H+ | cytosol | 2.7.1.60 | WP_000209040.1 or WP_000629094.1 or A1Y3_RS04665 or A1Y3_RS03365 | -
N-acetylmannosamine 6-phosphate epimerase | N-acetyl-D-mannosamine 6-phosphate(2-) <=> N-acetyl-D-glucosamine 6-phosphate(2-) | cytosol | 5.1.3.9 | A1Y3_RS03360 | -
Phosphoacetylglucosamine Mutase | N-acetyl-D-glucosamine 6-phosphate(2-) <=> N-Acetyl-D-glucosamine 1-phosphate | cytosol | 5.4.2.3 | WP_000090575.1 or A1Y3_RS21265 or WP_000816471.1 | -
UDP-N-Acetylglucosamine Diphosphorylase | N-Acetyl-D-glucosamine 1-phosphate + H+ + UTP => Diphosphate + UDP-N-acetyl-alpha-D-glucosamine(2-) | cytosol | 2.7.7.23 | 1182708.3.5119_5_4.peg | -
UDP-N-acetylglucosamine 2-epimerase | UDP-N-acetyl-alpha-D-glucosamine(2-) <=> UDP-N-acetyl-D-mannosamine | cytosol | 5.1.3.14 | A1Y3_RS00385 or WP_001306792.1 | -
UDP-N-acetyl-D-mannosamine oxidoreductase | H2O + 2 NAD+ + UDP-N-acetyl-D-mannosamine => 3 H+ + 2 NADH + UDP-N-acetyl-D-mannosaminouronate | cytosol | 1.1.1.336 | A1Y3_RS00380 or WP_000006621.1 | -
UDP-N-acetyl-D-glucosamine 2-epimerase (Hydrolysis) | H2O + UDP-N-acetyl-alpha-D-glucosamine(2-) <=> N-acetyl-D-mannosamine + H+ + UDP | cytosol | 3.2.1.183, 5.1.3.14, 5.1.3.7 | A1Y3_RS00385 or WP_001306792.1 | -
N-Acetyl-D-mannosamine 6-phosphate hydrolase | N-acetyl-D-mannosamine + phosphate <=> N-acetyl-D-mannosamine 6-phosphate(2-) + H2O | cytosol | - | WP_001309561.1 | -
UDP-N-Acetylglucosamine 4-Epimerase | UDP-N-acetyl-alpha-D-glucosamine(2-) <=> UDP-N-acetyl-D-galactosamine(2-) | cytosol | 5.1.3.7 | A1Y3_RS17100 or (A1Y3_RS17100 or WP_001265443.1) | -
UDP-N-acetylglucosamine acyltransferase | (R)-3-Hydroxytetradecanoyl-[acyl-carrier protein] + UDP-N-acetyl-alpha-D-glucosamine(2-) <=> acyl carrier protein + UDP-3-O-(3-hydroxytetradecanoyl)-N-acetylglucosamine | cytosol | 2.3.1.129 | A1Y3_RS20285 or WP_000565966.1 | -
UDP-N-acetylglucosamine 1-carboxyvinyltransferase (EC 2.5.1.7) | Phosphoenolpyruvate + UDP-N-acetyl-alpha-D-glucosamine(2-) <=> phosphate + UDP-N-acetyl-3-O-(1-carboxyvinyl)-D-glucosamine | cytosol | 2.5.1.7 | WP_000357259.1 or A1Y3_RS03500 | -
N-Acetylglucosamine-6-Phosphate Deacetylase | N-acetyl-D-glucosamine 6-phosphate(2-) + H2O => Acetate + D-Glucosamine 6-phosphate | cytosol | 3.5.1.25 | WP_001326623.1 or A1Y3_RS17485 or WP_000271154.1 | -
Glucosamine-6-Phosphate Deaminase | D-Glucosamine 6-phosphate + H2O => D-Fructose 6-phosphate + Ammonium | cytosol | 3.5.99.6 | A1Y3_RS17480 or WP_001237072.1 | -
Glutamine-Fructose-6-Phosphate Transaminase | D-Fructose 6-phosphate + L-glutamine => D-Glucosamine 6-phosphate + L-glutamate | cytosol | 2.6.1.16 | 1182708.3.5118.peg | -
Hexosaminidase | N,N-diacetylchitobiose + H2O <=> 2 N-acetyl-D-glucosamine | cytosol | 3.2.1.52 | WP_000529284.1 | -
UDPglucosamine 4-epimerase | UDP-glucosamine <=> UDP-galactosamine | cytosol | - | WP_001265443.1 or A1Y3_RS17100 | -
Hexokinase (D-Glucosamine:ATP) | ATP + D-Glucosamine => ADP + D-Glucosamine 6-phosphate + H+ | cytosol | 2.7.1.1, 2.7.1.8 | A1Y3_RS09330 or WP_001208153.1 | -

Genes: WP_000090575.1, A1Y3_RS21265, WP_000816471.1, A1Y3_RS04660, A1Y3_RS03350, WP_000224714.1, WP_001149834.1, WP_001326623.1, A1Y3_RS17485, WP_000271154.1, WP_000529284.1, A1Y3_RS03360, WP_000209040.1, WP_000629094.1, A1Y3_RS04665, A1Y3_RS03365, WP_001309561.1, WP_001265443.1, A1Y3_RS17100, A1Y3_RS17480, WP_001237072.1, 1182708.3.5118.peg, A1Y3_RS09330, WP_001208153.1, A1Y3_RS00380, WP_000006621.1, A1Y3_RS00385, WP_001306792.1, A1Y3_RS20285, WP_000565966.1, WP_000357259.1, A1Y3_RS03500, 1182708.3.5119_5_4.peg

Subsystem: Aminosugar metabolism